Ascorbate and aldarate metabolism in Arabidopsis thaliana
Subsystem of Published model AraGEM, a genome-scale metabolic model of Arabidopsis thaliana. It holds 14 reactions and 20 genes.
The model file names no subsystems; reactions are grouped by the subsystem or pathway that their identifiers have in BiGG, VMH, KEGG or MetaCyc, so a group may be only a fragment of its pathway.

1. GME (GDP-D-MANNOSE 3',5'-EPIMERASE), GDP-mannose 3,5-epimerase, NAD binding , catalytic (R00889_c)
   GDP-mannose <=> GDP-L-galactose  (cytosol)
   Genes: GME

2. GME (GDP-D-MANNOSE 3',5'-EPIMERASE); GDP-mannose 3,5-epimerase/ NAD binding / catalytic (R07673_c)
   GDP-L-gulose <=> GDP-L-galactose  (cytosol)
   Genes: GME

3. VTC2 (VITAMIN C DEFECTIVE 2)  [SP:Q8RWE8_ARATH] (R07678_c)
   GDP-L-galactose + Orthophosphate_c => GDP + L-Galactose 1-phosphate  (cytosol)
   Genes: VTC2

4. VTC4; 3'(2'),5'-bisphosphate nucleotidase/ L-galactose-1-phosphate phosphatase/ inositol or phosphatidylinositol phosphatase (R07674_c)
   H2O_c + L-Galactose 1-phosphate => L-Galactose + Orthophosphate_c  (cytosol)
   Genes: VTC4

5. L-galactose dehydrogenase (L-GalDH) (R07675_c)
   L-Galactose + NAD+ => H+_c + L-Galactono-1,4-lactone + NADH  (cytosol)
   Genes: AT4G33670

6. monodehydroascorbate reductase, putative (mitochondrial) (R00095_c)
   2 Ascorbate_c + NAD+ <=> H+_c + 2 Monodehydroascorbate_c + NADH  (cytosol)
   Genes: MDHAR or MDAR4 or MDAR1 or ATMDAR2

7. aldehyde dehydrogenase, mitochondrial (ALDH3) (R02957_c)
   D-Glucuronolactone + 2 H2O_c + NAD+ <=> D-Glucarate + H+_c + NADH  (cytosol)
   Genes: ALDH2B7 or ALDH7B4 or ALDH2B4 or ALDH3I1

8. monodehydroascorbate reductase, putative (R00095_tmx)
   H+_x [peroxisome] + 2 Monodehydroascorbate_c [cytosol] + NADH_x [peroxisome] <=> 2 Ascorbate_c [cytosol] + NAD+_x [peroxisome]
   Genes: ATMDAR2

9. L-ascorbate peroxidase 1, cytosolic (APX1) (R00644_tmx)
   Ascorbate_c [cytosol] + H2O2_x [peroxisome] => 2 H2O_x [peroxisome] + L-Dehydroascorbate_c [cytosol]
   Genes: APX1

10. multi-copper oxidase type I family protein (R00068_c)
   2 Ascorbate_c + Oxygen_c => 2 H2O_c + 2 L-Dehydroascorbate_c  (cytosol)
   Genes: sks12 or AT5G21100

11. ATGLDH (L-GALACTONO-1,4-LACTONE DEHYDOROGENASE); FAD binding / catalytic/ oxidoreductase (R07679N_c)
   Ascorbate_c + 2 Ferricytochrome c => 2 Ferrocytochrome c + 2 H+_c + L-Dehydroascorbate_c  (cytosol)
   Genes: GLDH

12. L-galactono-1,4-lactone dehydrogenase, putative (R00640_c)
   2 Ferricytochrome c + L-Galactono-1,4-lactone => Ascorbate_c + 2 Ferrocytochrome c  (cytosol)
   Genes: GLDH

13. MIOX1 (MYO-INISITOL OXYGENASE), oxidoreductase (R01184_c)
   Oxygen_c + myo-Inositol => D-Glucuronate + H2O_c  (cytosol)
   Genes: MIOX1 or MIOX2 or MIOX4 or MIOX5

14. GME (GDP-D-MANNOSE 3',5'-EPIMERASE); GDP-mannose 3,5-epimerase/ NAD binding / catalytic (R07672_c)
   GDP-mannose <=> GDP-L-gulose  (cytosol)
   Genes: GME

Genes: ATMDAR2, APX1, sks12, AT5G21100, MDHAR, MDAR4, MDAR1, GLDH, ALDH2B7, ALDH7B4, ALDH2B4, ALDH3I1, GME, MIOX1, MIOX2, MIOX4, MIOX5, VTC4, AT4G33670, VTC2